AGORA2 Escherichia coli 199900 1: Plant polysaccharide degradation
Organism: Escherichia coli 199900 1
7 reactions and 6 genes.

reaction | equation | compartment | EC | gene rule | PMID
UDP-apiose:apigenin 7-O-beta-D-glucoside 2-O-beta-D-apiofuranosyltransferase | Apigenin 7-O-beta-D-glucoside + UDP-apiose <-> Apigenin 7-O-[beta-D-apiosyl-(1->2)-beta-D-glucoside] + H+ + UDP | cytosol | - | EC1999001_RS19580 | -
ATP:L-arabinose 1-phosphotransferase | L-arabinose + ATP <-> ADP + beta-L-Arabinose 1-phosphate | cytosol | - | EC1999001_RS02760 or WP_001739745.1 | -
a-galactosidase (melibiose) | H2O + Melibiose -> D-Galactose + D-glucose | cytosol | 3.2.1.22 | EC1999001_RS01685 | -
a-galactosidase (stachyose) | H2O + Stachyose <-> D-Galactose + Raffinose | cytosol | 3.2.1.22 | EC1999001_RS01685 | -
Raffinose galactohydrolase | H2O + Raffinose -> D-Galactose + Sucrose | cytosol | 3.2.1.22 | EC1999001_RS01685 | -
sucrose hydrolyzing enzyme | H2O + Sucrose -> D-Fructose + D-glucose | cytosol | 3.2.1.26 | EC1999001_RS18040 | -
Vicianin hydrolase | Benzaldehyde cyanohydrin + Vicianose <-> H2O + (R)-Vicianin | cytosol | - | EC1999001_RS03810 | -